GCA_036503815.1 (dienerlab/2026_strain_course): tetrahydrofolate biosynthesis
Organism: an organism or community that the file does not name
10 reactions and 11 genes.

- ATP + L-Glutamate + 10-Formyltetrahydrofolate => Phosphate + H+ + ADP + 10-Formyl-THF-L-glutamate in the cytosol. 10-Formyltetrahydrofolate:L-glutamate ligase (ADP-forming) (EC 6.3.2.12), encoded by AP027764_1_1477.
- ABEE + 6-hydroxymethyl dihydropterin => H2O + Dihydropteroate in the cytosol. 2-amino-4-hydroxy-6-hydroxymethyl-7,8-dihydropteridine:4-aminobenzoate 2-amino-4-hydroxydihydropteridine-6-methenyltransferase (EC 2.5.1.15), encoded by AP027764_1_590 or AP027766_1_23.
- ATP + L-Glutamate + Dihydropteroate => Phosphate + H+ + ADP + Dihydrofolate in the cytosol. 7,8-dihydropteroate:L-glutamate ligase (ADP-forming) (EC 6.3.2.12), encoded by AP027764_1_1477.
- NAD + Tetrahydrofolate <=> H+ + NADH + Dihydrofolate in the cytosol. 5,6,7,8-Tetrahydrofolate:NAD+ oxidoreductase (EC 1.5.1.3), encoded by AP027764_1_20 or AP027764_1_2254 or AP027764_1_2269 or AP027764_1_2557 or AP027764_1_2726 or AP027764_1_3155 or AP027764_1_3770 or AP027764_1_970.
- NADP + Tetrahydrofolate <=> H+ + NADPH + Dihydrofolate in the cytosol. 5,6,7,8-Tetrahydrofolate:NADP+ oxidoreductase (EC 1.5.1.3), encoded by AP027764_1_20 or AP027764_1_2254 or AP027764_1_2269 or AP027764_1_2557 or AP027764_1_2726 or AP027764_1_3155 or AP027764_1_3770 or AP027764_1_970.
- NAD + Dihydrofolate <=> H+ + NADH + Folate in the cytosol. Dihydrofolate:NAD+ oxidoreductase (EC 1.5.1.3), encoded by AP027764_1_20 or AP027764_1_2254 or AP027764_1_2269 or AP027764_1_2557 or AP027764_1_2726 or AP027764_1_3155 or AP027764_1_3770 or AP027764_1_970.
- H+ + NADPH + Folate => NADP + Dihydrofolate in the cytosol. Dihydrofolate:NADP+ oxidoreductase (EC 1.5.1.3), encoded by AP027764_1_20 or AP027764_1_2254 or AP027764_1_2269 or AP027764_1_2557 or AP027764_1_2726 or AP027764_1_3155 or AP027764_1_3770 or AP027764_1_970.
- 2 H+ + 2 NADPH + Folate => 2 NADP + Tetrahydrofolate in the cytosol. 5,6,7,8-tetrahydrofolate:NADP+ oxidoreductase (EC 1.5.1.3), encoded by AP027764_1_20 or AP027764_1_2254 or AP027764_1_2269 or AP027764_1_2557 or AP027764_1_2726 or AP027764_1_3155 or AP027764_1_3770 or AP027764_1_970.
- 2 H+ + 2 NADH + Folate => 2 NAD + Tetrahydrofolate in the cytosol. 5,6,7,8-Tetrahydrofolate:NAD+ oxidoreductase (EC 1.5.1.3), encoded by AP027764_1_20 or AP027764_1_2254 or AP027764_1_2269 or AP027764_1_2557 or AP027764_1_2726 or AP027764_1_3155 or AP027764_1_3770 or AP027764_1_970.
- ABEE + 2-Amino-4-hydroxy-6-hydroxymethyl-7-8-dihydropteridinediphosphate => PPi + H+ + Dihydropteroate in the cytosol. 2-amino-4-hydroxy-6-hydroxymethyl-7,8-dihydropteridine-diphosphate:4-aminobenzoate 2-amino-4-hydroxydihydropteridine-6-methenyltransferase (EC 2.5.1.15), encoded by AP027764_1_590 or AP027766_1_23.